One subsystem of Lactobacillus curvatus strain FLEC03 (Tjmoutinho/Lactobacillus), a genome-scale metabolic model of Latilactobacillus curvatus: 4 reactions and 4 genes.
The model file names no subsystems; reactions are grouped by the subsystem or pathway that their identifiers have in BiGG, VMH, KEGG or MetaCyc, so a group may be only a fragment of its pathway.

reaction | equation | compartment | EC | gene rule | PMID
ATP:shikimate 3-phosphotransferase | ATP + Shikimate ⇌ ADP + H+ + 3-phosphoshikimate | cytosol | 2.7.1.71 | 28038__SBML_DOT*SBML_DOT__peg_._827 | -
Shikimate:NADP+ 3-oxidoreductase | NADP + Shikimate ⇌ NADPH + H+ + 3-Dehydroshikimate | cytosol | 1.1.1.25, 1.1.1.282 | 28038__SBML_DOT*SBML_DOT__peg_._824 | -
Phosphoenolpyruvate:D-erythrose-4-phosphate C-(1-carboxyvinyl)transferase (phosphate hydrolysing, 2-carboxy-2-oxoethyl-forming) | H2O + Phosphoenolpyruvate + D-Erythrose4-phosphate → Phosphate + DAHP | cytosol | 2.5.1.54, 4.1.2.15 | 28038__SBML_DOT*SBML_DOT__peg_._825 | -
2-Dehydro-3-deoxy-D-arabino-heptonate 7-phosphate phosphate-lyase (cyclyzing) | DAHP → Phosphate + 5-Dehydroquinate | cytosol | 4.2.3.4 | 28038__SBML_DOT*SBML_DOT__peg_._826 | -

Genes: 28038__SBML_DOT*SBML_DOT__peg_._827, 28038__SBML_DOT*SBML_DOT__peg_._826, 28038__SBML_DOT*SBML_DOT__peg_._824, 28038__SBML_DOT*SBML_DOT__peg_._825

Subsystem: Phenylalanine, tyrosine and tryptophan biosynthesis